One subsystem of Edwardsiella_ictaluri_Metacyc (JunGeng/Microbiota-D3), a genome-scale metabolic model of Edwardsiella ictaluri: 4 reactions and 5 genes.

- acryloyl-CoA + NADPH + H+ => NADP+ + propanoyl-CoA in the system. acrylyl-CoA reductase (EC 1.3.1.84), encoded by acuI.
- 3-oxopropanoate + NADPH + H+ => 3-hydroxypropanoate + NADP+ in the system. malonic semialdehyde reductase;malonate semialdehyde reductase;3-hydroxypropionate:NADP+ oxidoreductase (EC 1.1.1.298), encoded by ydfG.
- acetyl-CoA + a [BCCP dimer]-N6-carboxybiotinyl-L-lysine => malonyl-CoA + a [BCCP dimer]-N6-biotinyl-L-lysine in the system. acetyl-CoA carboxyltransferase;acetyl-CoA carboxylase;acetyl-CoA carboxytransferase;acetyl/propionyl-coa carboxylase alpha chain;Biotin carboxylase;acetyl CoA carboxytransferase (EC 2.1.3.15), encoded by accA or accD.
- ATP + hydrogencarbonate + a [BCCP dimer]-N6-biotinyl-L-lysine => ADP + H+ + phosphate + a [BCCP dimer]-N6-carboxybiotinyl-L-lysine in the system. biotin carboxylase;Biotin carboxylase (EC 6.3.4.14), encoded by accC.

Genes: acuI, ydfG, accA, accD, accC

Subsystem: glyoxylate assimilation